One subsystem of Pseudomonas_aeruginosa_PA7_SEED_model (liaochen1988/Source_code_for_Pseudomonas_Metabolomics_Paper), a genome-scale metabolic model of Pseudomonas paraeruginosa PA7: 9 reactions and 27 genes.
The model file names no subsystems; reactions are grouped by the subsystem or pathway that their identifiers have in BiGG, VMH, KEGG or MetaCyc, so a group may be only a fragment of its pathway.

- NAD + CoA + 3-Oxopropanoate <-> NADH + CO2 + Acetyl-CoA in the cytosol_0. 3 Oxopropanoate NAD oxidoreductase decarboxylating CoA acetylating (EC 1.2.1.18, 1.2.1.27), encoded by fig|287.6657.peg.4712 or fig|287.6657.peg.1547.
- H2O + N-Acetyl-beta-alanine <-> Acetate + beta-Alanine in the cytosol_0. N-Acetyl-beta-alanine amidohydrolase (EC 3.5.1.21), encoded by fig|287.6657.peg.1340.
- L-Alanine + 3-Oxopropanoate <-> Pyruvate + beta-Alanine in the cytosol_0. L-Alanine:3-oxopropanoate aminotransferase (EC 2.6.1.18), encoded by fig|287.6657.peg.5991 or fig|287.6657.peg.394 or fig|287.6657.peg.215 or fig|287.6657.peg.312.
- NADH + 2 H+ + beta-Alanine <-> H2O + NAD + 3-Aminopropanal in the cytosol_0. 3 aminopropanal NAD oxidoreductase (EC 1.2.1.-, 1.2.1.19, 1.2.1.3), encoded by fig|287.6657.peg.3856 or fig|287.6657.peg.1066 or fig|287.6657.peg.3260 or fig|287.6657.peg.3135 or fig|287.6657.peg.462 or fig|287.6657.peg.310 or fig|287.6657.peg.5989.
- ATP + beta-Alanine + Pantoate -> PPi + AMP + 2 H+ + PAN in the cytosol_0. Pantoate beta alanine ligase AMP forming (EC 6.3.2.1), encoded by fig|287.6657.peg.5367.
- CoA + 2 H+ + Hydracrylic acid <-> H2O + 3-Hydroxypropanoyl-CoA in the cytosol_0. rxn02261 (EC 3.1.2.4), encoded by fig|287.6657.peg.4715.
- 3-Hydroxypropanoyl-CoA <-> H2O + Acrylyl-CoA in the cytosol_0. 3-Hydroxypropionyl-CoA hydro-lyase (EC 4.2.1.116, 4.2.1.17), encoded by (fig|287.6657.peg.3515 or fig|287.6657.peg.5835 or fig|287.6657.peg.3952 or fig|287.6657.peg.2274 or fig|287.6657.peg.4306 or fig|287.6657.peg.2105 or fig|287.6657.peg.4830 or fig|287.6657.peg.1672) or fig|287.6657.peg.1899.
- beta-Alanyl-CoA <-> NH3 + Acrylyl-CoA in the cytosol_0. beta alanyl CoA ammonia lyase acryloyl CoA forming (EC 4.3.1.6), encoded by fig|287.6657.peg.5911.
- L-Aspartate + H+ -> CO2 + beta-Alanine in the cytosol_0. L aspartate 1 carboxy lyase beta alanine forming (EC 4.1.1.11, 4.1.1.15), encoded by fig|287.6657.peg.5368.

Genes: fig|287.6657.peg.4712, fig|287.6657.peg.1547, fig|287.6657.peg.1340, fig|287.6657.peg.4715, fig|287.6657.peg.5991, fig|287.6657.peg.394, fig|287.6657.peg.215, fig|287.6657.peg.312, fig|287.6657.peg.3515, fig|287.6657.peg.5835, fig|287.6657.peg.3952, fig|287.6657.peg.2274, fig|287.6657.peg.4306, fig|287.6657.peg.2105, fig|287.6657.peg.4830, fig|287.6657.peg.1672, fig|287.6657.peg.1899, fig|287.6657.peg.5911, fig|287.6657.peg.5368, fig|287.6657.peg.3856, fig|287.6657.peg.1066, fig|287.6657.peg.3260, fig|287.6657.peg.3135, fig|287.6657.peg.462, fig|287.6657.peg.310, fig|287.6657.peg.5989, fig|287.6657.peg.5367

Subsystem: beta-Alanine metabolism